A KEGG organism pathway
Organism: Caldicellulosiruptor morganii (Prokaryotes > Bacteria > other Bacillota > Caldicellulosiruptor) (part 2 of 2)
Genes are placed on KEGG's reference pathway by orthology. The organism may not use every step.

Further reactions
  D-Mannose 1-phosphate <=> GDP-mannose. GTP + D-Mannose 1-phosphate <=> Diphosphate + GDP-mannose (R00885, EC 2.7.7.13). Catalysed by mannose-1-phosphate guanylyltransferase: OTK00_001088; mannose-1-phosphate guanylyltransferase / phosphomannomutase: OTK00_000090.
  Anthraniloyl-CoA <=> 2-Methylquinolin-4-ol. Anthraniloyl-CoA + 2 Malonyl-CoA <=> 2-Methylquinolin-4-ol + 3 CO2 + 3 CoA (R12049, EC 2.3.1.-). Catalysed by acyl carrier protein: acpP (OTK00_001552).
  Indoleglycerol phosphate <=> Indole. Indoleglycerol phosphate <=> Indole + D-Glyceraldehyde 3-phosphate (R02340, EC 4.2.1.20). Catalysed by tryptophan synthase alpha chain: trpA; tryptophan synthase beta chain: trpB; tryptophan synthase beta chain: OTK00_002388.
  L-Methionine <=> S-Adenosyl-L-methionine. Orthophosphate + Diphosphate + S-Adenosyl-L-methionine <=> ATP + L-Methionine + H2O (R00177, EC 2.5.1.6). Catalysed by S-adenosylmethionine synthetase: metK (OTK00_000538).
  Acetyl-CoA + Oxaloacetate <=> Citrate. Citrate + CoA <=> Acetyl-CoA + H2O + Oxaloacetate (R00351, EC 2.3.3.3). Catalysed by citrate (Re)-synthase: OTK00_000421, OTK00_000436, OTK00_000473.
  Citrate <=> cis-Aconitate. Citrate <=> cis-Aconitate + H2O (R01325, EC 4.2.1.3). Catalysed by aconitate hydratase: OTK00_000440.
  cis-Aconitate <=> Isocitrate. Isocitrate <=> cis-Aconitate + H2O (R01900, EC 4.2.1.3). Catalysed by aconitate hydratase: OTK00_000440.
  L-Arogenate <=> L-Phenylalanine. L-Arogenate <=> L-Phenylalanine + H2O + CO2 (R00691, EC 4.2.1.51). Catalysed by prephenate dehydratase: pheA.
  4,4'-Diaponeurosporenic acid <=> Glucosyl-4,4'-diaponeurosporenoate (R07655, EC 2.4.1.-). Catalysed by 4,4'-diaponeurosporenoate glycosyltransferase: OTK00_002303.
  trans,trans-Farnesyl diphosphate <=> di-trans,poly-cis-Undecaprenyl diphosphate. trans,trans-Farnesyl diphosphate + 8 Isopentenyl diphosphate <=> di-trans,poly-cis-Undecaprenyl diphosphate + 8 Diphosphate (R06447, EC 2.5.1.31). Catalysed by undecaprenyl diphosphate synthase: OTK00_000804.
  Acyl-carrier protein + Malonyl-CoA <=> Malonyl-[acyl-carrier protein]. Malonyl-CoA + Acyl-carrier protein <=> CoA + Malonyl-[acyl-carrier protein] (R01626, EC 2.3.1.39). Catalysed by [acyl-carrier-protein] S-malonyltransferase: fabD (OTK00_001554).
  cis-beta-D-Glucosyl-2-hydroxycinnamate <=> cis-2-Hydroxycinnamate. cis-beta-D-Glucosyl-2-hydroxycinnamate + H2O <=> cis-2-Hydroxycinnamate + D-Glucose (R04998, EC 3.2.1.21). Catalysed by beta-glucosidase: OTK00_000358.
  Malonyl-CoA <=> Dodecanoyl-[acyl-carrier protein]. Malonyl-CoA + Acetyl-CoA <=> Dodecanoyl-[acyl-carrier protein] (R11671). Catalysed by 3-oxoacyl-[acyl-carrier protein] reductase: fabG (OTK00_001553); [acyl-carrier-protein] S-malonyltransferase: fabD.
  L-Aspartate <=> Oxaloacetate. L-Aspartate + 2-Oxoglutarate <=> Oxaloacetate + L-Glutamate (R00355, EC 2.6.1.1). Catalysed by aspartate aminotransferase: OTK00_001583.
  Pyruvate <=> Phosphoenolpyruvate. ATP + Pyruvate <=> ADP + Phosphoenolpyruvate (R00200, EC 2.7.1.40). Catalysed by pyruvate kinase: pyk (OTK00_001364).
  Pyruvate <=> Acetyl-CoA. 2 Reduced ferredoxin + Acetyl-CoA + CO2 + 2 H+ <=> 2 Oxidized ferredoxin + Pyruvate + CoA (R01196, EC 1.2.7.1, 1.2.7.11). Catalysed by pyruvate ferredoxin oxidoreductase alpha subunit: OTK00_000906, porA (OTK00_001710); pyruvate ferredoxin oxidoreductase beta subunit: OTK00_001709; pyruvate ferredoxin oxidoreductase delta subunit: OTK00_001711; pyruvate ferredoxin oxidoreductase gamma subunit: OTK00_000905, OTK00_001712; 2-oxoglutarate/2-oxoacid ferredoxin oxidoreductase subunit alpha: OTK00_001616; 2-oxoglutarate/2-oxoacid ferredoxin oxidoreductase subunit beta: OTK00_001615.
  Oxaloacetate <=> Phosphoenolpyruvate. GTP + Oxaloacetate <=> GDP + Phosphoenolpyruvate + CO2 (R00431, EC 4.1.1.32). Catalysed by phosphoenolpyruvate carboxykinase (GTP): OTK00_000212.
  Oxaloacetate <=> Phosphoenolpyruvate. ITP + Oxaloacetate <=> IDP + Phosphoenolpyruvate + CO2 (R00726, EC 4.1.1.32). Catalysed by phosphoenolpyruvate carboxykinase (GTP): OTK00_000212.
  L-Tyrosine <=> 3-(4-Hydroxyphenyl)pyruvate. L-Tyrosine + 2-Oxoglutarate <=> 3-(4-Hydroxyphenyl)pyruvate + L-Glutamate (R00734, EC 2.6.1.1, 2.6.1.9). Catalysed by aspartate aminotransferase: OTK00_001583; histidinol-phosphate aminotransferase: hisC.
  Dimethylallyl diphosphate <=> tRNA containing 6-isopentenyladenosine. Dimethylallyl diphosphate + tRNA adenine <=> Diphosphate + tRNA containing 6-isopentenyladenosine (R01122, EC 2.5.1.75). Catalysed by tRNA dimethylallyltransferase: miaA (OTK00_001058).
  2-Oxoglutarate <=> Succinyl-CoA. 2 Reduced ferredoxin + Succinyl-CoA + CO2 + 2 H+ <=> 2 Oxidized ferredoxin + 2-Oxoglutarate + CoA (R01197, EC 1.2.7.11, 1.2.7.3). Catalysed by 2-oxoglutarate/2-oxoacid ferredoxin oxidoreductase subunit alpha: OTK00_001616; 2-oxoglutarate/2-oxoacid ferredoxin oxidoreductase subunit beta: OTK00_001615; 2-oxoglutarate ferredoxin oxidoreductase subunit delta: OTK00_001617; 2-oxoglutarate ferredoxin oxidoreductase subunit gamma: OTK00_001614.
  L-Glutamate <=> 2-Oxoglutarate. 2 L-Glutamate + NADP+ <=> L-Glutamine + 2-Oxoglutarate + NADPH + H+ (R00114, EC 1.4.1.13). Catalysed by glutamate synthase (NADPH) small chain: gltA (OTK00_002021).
  L-Glutamate <=> L-Glutamyl 5-phosphate. ATP + L-Glutamate <=> ADP + L-Glutamyl 5-phosphate (R00239, EC 2.7.2.11). Catalysed by glutamate 5-kinase: proB (OTK00_001492).
  N-Acetyl-L-glutamate <=> N-Acetyl-L-glutamate 5-phosphate. ATP + N-Acetyl-L-glutamate <=> ADP + N-Acetyl-L-glutamate 5-phosphate (R02649, EC 2.7.2.8). Catalysed by acetylglutamate kinase: argB (OTK00_001634).
  3-Phospho-D-glycerate <=> 3-Phospho-D-glyceroyl phosphate. ATP + 3-Phospho-D-glycerate <=> ADP + 3-Phospho-D-glyceroyl phosphate (R01512, EC 2.7.2.3). Catalysed by phosphoglycerate kinase: tpiA (OTK00_001149).
  3-Phospho-D-glycerate <=> 3-Phosphonooxypyruvate. 3-Phospho-D-glycerate + NAD+ <=> 3-Phosphonooxypyruvate + NADH + H+ (R01513, EC 1.1.1.95). Catalysed by D-3-phosphoglycerate dehydrogenase / 2-oxoglutarate reductase: serA (OTK00_001906).
  L-Serine <=> O-Phospho-L-serine. O-Phospho-L-serine + H2O <=> L-Serine + Orthophosphate (R00582, EC 3.1.3.3). Catalysed by phosphoserine phosphatase: OTK00_001306.
  L-Homocysteine <=> L-Methionine. 5-Methyltetrahydrofolate + L-Homocysteine <=> Tetrahydrofolate + L-Methionine (R00946, EC 2.1.1.13). Catalysed by 5-methyltetrahydrofolate--homocysteine methyltransferase: OTK00_000563; methionine synthase / methylenetetrahydrofolate reductase (NADH): OTK00_002065.
  2-(2'-Methylthio)ethylmalic acid <=> 3-(2'-Methylthio)ethylmalic acid (R08620, EC 4.2.1.170). Catalysed by 3-isopropylmalate/(R)-2-methylmalate dehydratase large subunit: leuC.
  2-Oxo-5-methylthiopentanoic acid <=> Homomethionine. 2-Oxo-5-methylthiopentanoic acid + L-Amino acid <=> Homomethionine + 2-Oxo acid (R08622, EC 2.6.1.-). Catalysed by branched-chain amino acid aminotransferase: ilvE.
  L-Homocysteine <=> L-Methionine. 5-Methyltetrahydropteroyltri-L-glutamate + L-Homocysteine <=> Tetrahydropteroyltri-L-glutamate + L-Methionine (R04405, EC 2.1.1.14). Catalysed by 5-methyltetrahydropteroyltriglutamate--homocysteine methyltransferase: metE (OTK00_002185).
  D-Glycerate <=> 2-Phospho-D-glycerate. D-Glycerate + ATP <=> 2-Phospho-D-glycerate + ADP (R08572, EC 2.7.1.165). Catalysed by glycerate 2-kinase: OTK00_001864.
  2-Phospho-D-glycerate <=> Phosphoenolpyruvate. 2-Phospho-D-glycerate <=> Phosphoenolpyruvate + H2O (R00658, EC 4.2.1.11). Catalysed by enolase 1/2/3: eno (OTK00_001151), eno (OTK00_001206), eno (OTK00_001232).
  2-Phospho-D-glycerate <=> 3-Phospho-D-glycerate (R01518, EC 5.4.2.12). Catalysed by 2,3-bisphosphoglycerate-independent phosphoglycerate mutase: gpmI (OTK00_001150).
  Ammonia <=> L-Glutamine. L-Glutamine + H2O <=> L-Glutamate + Ammonia (R00256, EC 3.5.1.2, 6.3.5.5). Catalysed by carbamoyl-phosphate synthase large subunit: carB; carbamoyl-phosphate synthase small subunit: carA; phosphoribosylformylglycinamidine synthase subunit PurQ / glutaminase: purQ (OTK00_001106).
  L-Proline <=> (S)-1-Pyrroline-5-carboxylate. L-Proline + NAD+ <=> (S)-1-Pyrroline-5-carboxylate + NADH + H+ (R01248, EC 1.5.1.2). Catalysed by pyrroline-5-carboxylate reductase: proC (OTK00_001285).
  L-Proline <=> (S)-1-Pyrroline-5-carboxylate. L-Proline + NADP+ <=> (S)-1-Pyrroline-5-carboxylate + NADPH + H+ (R01251, EC 1.5.1.2). Catalysed by pyrroline-5-carboxylate reductase: proC.
  Phosphatidate <=> 1-Acyl-sn-glycerol 3-phosphate. Phosphatidate + CoA <=> 1-Acyl-sn-glycerol 3-phosphate + Acyl-CoA (R02241, EC 2.3.1.51). Catalysed by 1-acyl-sn-glycerol-3-phosphate acyltransferase: OTK00_001300.
  1,2-Diacyl-sn-glycerol <=> Phosphatidate. ATP + 1,2-Diacyl-sn-glycerol <=> ADP + Phosphatidate (R02240, EC 2.7.1.107). Catalysed by diacylglycerol kinase (ATP): OTK00_001354.
  L-Glutamate 5-semialdehyde <=> L-Glutamyl 5-phosphate. L-Glutamate 5-semialdehyde + Orthophosphate + NADP+ <=> L-Glutamyl 5-phosphate + NADPH + H+ (R03313, EC 1.2.1.41). Catalysed by glutamate-5-semialdehyde dehydrogenase: OTK00_001491.
  N-Acetyl-L-glutamate 5-semialdehyde <=> N-Acetyl-L-glutamate 5-phosphate. N-Acetyl-L-glutamate 5-semialdehyde + Orthophosphate + NADP+ <=> N-Acetyl-L-glutamate 5-phosphate + NADPH + H+ (R03443, EC 1.2.1.38). Catalysed by N-acetyl-gamma-glutamyl-phosphate reductase: argC (OTK00_001633).
  S-Adenosylmethioninamine + Putrescine <=> Spermidine. S-Adenosylmethioninamine + Putrescine <=> 5'-Methylthioadenosine + Spermidine (R01920, EC 2.5.1.16). Catalysed by spermidine synthase: speE (OTK00_001315).
  sn-Glycerol 3-phosphate <=> 1-Acyl-sn-glycerol 3-phosphate. Acyl phosphate + sn-Glycerol 3-phosphate <=> 1-Acyl-sn-glycerol 3-phosphate + Orthophosphate (R12241, EC 2.3.1.275). Catalysed by acyl phosphate:glycerol-3-phosphate acyltransferase: plsY (OTK00_000566), OTK00_002304.
  D-Ribulose 5-phosphate <=> D-Xylulose 5-phosphate (R01529, EC 5.1.3.1). Catalysed by ribulose-phosphate 3-epimerase: rpe (OTK00_001029).
  D-Fructose 6-phosphate <=> D-Fructose 1,6-bisphosphate. ATP + D-Fructose 6-phosphate <=> ADP + D-Fructose 1,6-bisphosphate (R00756, EC 2.7.1.11). Catalysed by 6-phosphofructokinase 1: pfkA (OTK00_001365); ATP-dependent phosphofructokinase / diphosphate-dependent phosphofructokinase: OTK00_000793.
  D-Fructose 1,6-bisphosphate <=> Glycerone phosphate + D-Glyceraldehyde 3-phosphate (R01068, EC 4.1.2.13). Catalysed by fructose-bisphosphate aldolase, class II: fba (OTK00_002044).
  D-Glyceraldehyde 3-phosphate <=> Glycerone phosphate (R01015, EC 5.3.1.1). Catalysed by triosephosphate isomerase (TIM): tpiA.
  D-Glyceraldehyde 3-phosphate <=> 3-Phospho-D-glyceroyl phosphate. D-Glyceraldehyde 3-phosphate + Orthophosphate + NAD+ <=> 3-Phospho-D-glyceroyl phosphate + NADH + H+ (R01061, EC 1.2.1.12). Catalysed by glyceraldehyde 3-phosphate dehydrogenase (phosphorylating): gap (OTK00_001148).
  D-Glyceraldehyde 3-phosphate + D-Fructose 6-phosphate <=> D-Erythrose 4-phosphate + D-Xylulose 5-phosphate. D-Fructose 6-phosphate + D-Glyceraldehyde 3-phosphate <=> D-Erythrose 4-phosphate + D-Xylulose 5-phosphate (R01067, EC 2.2.1.1). Catalysed by transketolase: OTK00_001852, OTK00_001853.
  D-Glyceraldehyde 3-phosphate + Sedoheptulose 7-phosphate <=> D-Xylulose 5-phosphate + D-Ribose 5-phosphate. Sedoheptulose 7-phosphate + D-Glyceraldehyde 3-phosphate <=> D-Ribose 5-phosphate + D-Xylulose 5-phosphate (R01641, EC 2.2.1.1). Catalysed by transketolase: OTK00_001852, OTK00_001853.
  D-Ribose 5-phosphate <=> 5-Phospho-alpha-D-ribose 1-diphosphate. ATP + D-Ribose 5-phosphate <=> AMP + 5-Phospho-alpha-D-ribose 1-diphosphate (R01049, EC 2.7.6.1). Catalysed by ribose-phosphate pyrophosphokinase: OTK00_002029.
  D-Ribose 5-phosphate <=> D-Ribulose 5-phosphate (R01056, EC 5.3.1.6). Catalysed by ribose 5-phosphate isomerase B: rpiB (OTK00_002033).
  D-Glyceraldehyde 3-phosphate + Sedoheptulose 7-phosphate <=> D-Erythrose 4-phosphate + D-Fructose 6-phosphate. Sedoheptulose 7-phosphate + D-Glyceraldehyde 3-phosphate <=> D-Erythrose 4-phosphate + D-Fructose 6-phosphate (R08575, EC 2.2.1.2). Catalysed by transaldolase: fsa (OTK00_001070).
  D-Fructose 6-phosphate <=> D-Fructose 1,6-bisphosphate. Diphosphate + D-Fructose 6-phosphate <=> Orthophosphate + D-Fructose 1,6-bisphosphate (R00764, EC 2.7.1.90). Catalysed by ATP-dependent phosphofructokinase / diphosphate-dependent phosphofructokinase: OTK00_000793.
  Indole <=> L-Tryptophan. L-Serine + Indole <=> L-Tryptophan + H2O (R00674, EC 4.2.1.20). Catalysed by tryptophan synthase alpha chain: trpA; tryptophan synthase beta chain: trpB; tryptophan synthase beta chain: OTK00_002388.
  S-Adenosyl-L-methionine <=> S-Adenosylmethioninamine. S-Adenosyl-L-methionine + H+ <=> S-Adenosylmethioninamine + CO2 (R00178, EC 4.1.1.50). Catalysed by S-adenosylmethionine decarboxylase: speD (OTK00_001903).
  L-Arginine <=> Agmatine. L-Arginine <=> Agmatine + CO2 (R00566, EC 4.1.1.19). Catalysed by arginine decarboxylase: OTK00_000633.
  Agmatine <=> Putrescine. Agmatine + H2O <=> Putrescine + Urea (R01157, EC 3.5.3.11). Catalysed by agmatinase: speB (OTK00_001314).
  Prephenate <=> 3-(4-Hydroxyphenyl)pyruvate. Prephenate + NAD+ <=> 3-(4-Hydroxyphenyl)pyruvate + CO2 + NADH + H+ (R01728, EC 1.3.1.12). Catalysed by prephenate dehydrogenase: OTK00_001740.
  Isocitrate <=> 2-Oxoglutarate. Isocitrate + NAD+ <=> 2-Oxoglutarate + CO2 + NADH + H+ (R00709, EC 1.1.1.41). Catalysed by isocitrate dehydrogenase (NAD+): OTK00_000441.
  (S)-Malate <=> Fumarate. (S)-Malate <=> Fumarate + H2O (R01082, EC 4.2.1.2). Catalysed by fumarate hydratase subunit alpha: OTK00_002397; fumarate hydratase subunit beta: OTK00_000413.
  alpha-D-Glucose 6-phosphate <=> beta-D-Glucose 6-phosphate (R02739, EC 5.3.1.9). Catalysed by glucose/mannose-6-phosphate isomerase: OTK00_002046.
  alpha-D-Glucose 6-phosphate <=> beta-D-Fructose 6-phosphate (R02740, EC 5.3.1.9). Catalysed by glucose/mannose-6-phosphate isomerase: OTK00_002046.
  alpha-D-Glucose 6-phosphate <=> D-Fructose 6-phosphate (R13199, EC 5.3.1.9). Catalysed by glucose/mannose-6-phosphate isomerase: OTK00_002046.
  D-Glucose 6-phosphate <=> D-Glucose. ATP + D-Glucose <=> ADP + D-Glucose 6-phosphate (R00299, EC 2.7.1.2). Catalysed by glucokinase: OTK00_000485.
  D-Glucose 6-phosphate <=> D-Fructose 6-phosphate (R00771, EC 5.3.1.9). Catalysed by glucose/mannose-6-phosphate isomerase: OTK00_002046.
  Starch <=> D-Glucose 1-phosphate. Starch + Orthophosphate <=> Amylose + D-Glucose 1-phosphate (R02111, EC 2.4.1.1). Catalysed by glycogen phosphorylase: OTK00_000489, glgP (OTK00_002202); pullulanase: pulA (OTK00_002095), pulA (OTK00_002114).
  L-Homoserine <=> O-Succinyl-L-homoserine. Succinyl-CoA + L-Homoserine <=> CoA + O-Succinyl-L-homoserine (R01777, EC 2.3.1.46). Catalysed by homoserine O-acetyltransferase/O-succinyltransferase: OTK00_001586.
  Aminofructose 6-phosphate <=> Iminoerythrose 4-phosphate. Aminofructose 6-phosphate + D-Ribose 5-phosphate <=> Iminoerythrose 4-phosphate + Sedoheptulose 7-phosphate (R06590, EC 2.2.1.1). Catalysed by transketolase: OTK00_001852, OTK00_001853.
  AMP <=> ADP. ATP + AMP <=> 2 ADP (R00127, EC 2.7.4.3). Catalysed by adenylate kinase: OTK00_000881.
  IMP <=> 1-(5'-Phosphoribosyl)-5-formamido-4-imidazolecarboxamide. IMP + H2O <=> 1-(5'-Phosphoribosyl)-5-formamido-4-imidazolecarboxamide (R01127, EC 3.5.4.10). Catalysed by phosphoribosylaminoimidazolecarboxamide formyltransferase / IMP cyclohydrolase: purH (OTK00_001111).
  IMP <=> Xanthosine 5'-phosphate. IMP + NAD+ + H2O <=> Xanthosine 5'-phosphate + NADH + H+ (R01130, EC 1.1.1.205). Catalysed by IMP dehydrogenase: guaB (OTK00_001485).
  Xanthosine 5'-phosphate <=> Xanthine. Xanthosine 5'-phosphate + Diphosphate <=> Xanthine + 5-Phospho-alpha-D-ribose 1-diphosphate (R02142, EC 2.4.2.8). Catalysed by hypoxanthine phosphoribosyltransferase: hpt (OTK00_002024).
  Xanthosine <=> Xanthine. Xanthosine + Orthophosphate <=> Xanthine + alpha-D-Ribose 1-phosphate (R02297, EC 2.4.2.1). Catalysed by purine-nucleoside phosphorylase: OTK00_000831.
  (S)-Lactate <=> Pyruvate. (S)-Lactate + NAD+ <=> Pyruvate + NADH + H+ (R00703, EC 1.1.1.27). Catalysed by L-lactate dehydrogenase: OTK00_000736.
  Ethanol <=> Acetaldehyde. Ethanol + NAD+ <=> Acetaldehyde + NADH + H+ (R00754, EC 1.1.1.1). Catalysed by alcohol dehydrogenase: OTK00_002074.
  5-Phosphoribosylamine <=> 5-Phospho-alpha-D-ribose 1-diphosphate. 5-Phosphoribosylamine + Diphosphate + L-Glutamate <=> L-Glutamine + 5-Phospho-alpha-D-ribose 1-diphosphate + H2O (R01072, EC 2.4.2.14). Catalysed by amidophosphoribosyltransferase: purF (OTK00_001108).
  L-Leucine <=> 4-Methyl-2-oxopentanoate. L-Leucine + 2-Oxoglutarate <=> 4-Methyl-2-oxopentanoate + L-Glutamate (R01090, EC 2.6.1.42). Catalysed by branched-chain amino acid aminotransferase: ilvE.
  beta-D-Glucose <=> beta-D-Glucose 6-phosphate. ATP + beta-D-Glucose <=> ADP + beta-D-Glucose 6-phosphate (R01600, EC 2.7.1.2). Catalysed by glucokinase: OTK00_000485.
  Apo-[acyl-carrier protein] <=> Acyl-carrier protein. CoA + Apo-[acyl-carrier protein] <=> Adenosine 3',5'-bisphosphate + Acyl-carrier protein (R01625, EC 2.7.8.7). Catalysed by holo-[acyl-carrier protein] synthase: acpS (OTK00_000749).
  alpha-D-Glucose <=> alpha-D-Glucose 6-phosphate. ATP + alpha-D-Glucose <=> ADP + alpha-D-Glucose 6-phosphate (R01786, EC 2.7.1.2). Catalysed by glucokinase: OTK00_000485.
  N-Acetylornithine <=> N-Acetyl-L-glutamate 5-semialdehyde. N-Acetylornithine + 2-Oxoglutarate <=> N-Acetyl-L-glutamate 5-semialdehyde + L-Glutamate (R02283, EC 2.6.1.11). Catalysed by acetylornithine/N-succinyldiaminopimelate aminotransferase: OTK00_000781.
  Prunasin <=> Mandelonitrile. Prunasin + H2O <=> Mandelonitrile + D-Glucose (R02558, EC 3.2.1.21). Catalysed by beta-glucosidase: OTK00_000358.
  Prunasin <=> Amygdalin. Prunasin + D-Glucose <=> Amygdalin + H2O (R02985, EC 3.2.1.21). Catalysed by beta-glucosidase: OTK00_000358.
  5-Phosphoribosylamine <=> 5'-Phosphoribosylglycinamide. ATP + 5-Phosphoribosylamine + Glycine <=> ADP + Orthophosphate + 5'-Phosphoribosylglycinamide (R04144, EC 6.3.4.13). Catalysed by phosphoribosylamine---glycine ligase: purD (OTK00_001112).
  5'-Phosphoribosylglycinamide <=> 5'-Phosphoribosyl-N-formylglycinamide. 10-Formyltetrahydrofolate + 5'-Phosphoribosylglycinamide <=> Tetrahydrofolate + 5'-Phosphoribosyl-N-formylglycinamide (R04325, EC 2.1.2.2). Catalysed by phosphoribosylglycinamide formyltransferase 1: purN (OTK00_001110).
  5'-Phosphoribosyl-N-formylglycinamide <=> 2-(Formamido)-N1-(5'-phosphoribosyl)acetamidine. ATP + 5'-Phosphoribosyl-N-formylglycinamide + L-Glutamine + H2O <=> ADP + Orthophosphate + 2-(Formamido)-N1-(5'-phosphoribosyl)acetamidine + L-Glutamate (R04463, EC 6.3.5.3). Catalysed by phosphoribosylformylglycinamidine synthase subunit PurS: purS (OTK00_001105); phosphoribosylformylglycinamidine synthase subunit PurQ / glutaminase: purQ; phosphoribosylformylglycinamidine synthase subunit PurL: purL (OTK00_001107).
  2-(Formamido)-N1-(5'-phosphoribosyl)acetamidine <=> Aminoimidazole ribotide. ATP + 2-(Formamido)-N1-(5'-phosphoribosyl)acetamidine <=> ADP + Orthophosphate + Aminoimidazole ribotide (R04208, EC 6.3.3.1). Catalysed by phosphoribosylformylglycinamidine cyclo-ligase: purM (OTK00_001109).
  Aminoimidazole ribotide <=> 5-Carboxyamino-1-(5-phospho-D-ribosyl)imidazole. ATP + Aminoimidazole ribotide + HCO3- <=> ADP + Orthophosphate + 5-Carboxyamino-1-(5-phospho-D-ribosyl)imidazole (R07404, EC 6.3.4.18). Catalysed by 5-(carboxyamino)imidazole ribonucleotide synthase: OTK00_001532.
  5-Carboxyamino-1-(5-phospho-D-ribosyl)imidazole <=> 1-(5-Phospho-D-ribosyl)-5-amino-4-imidazolecarboxylate (R07405, EC 5.4.99.18). Catalysed by 5-(carboxyamino)imidazole ribonucleotide mutase: purE (OTK00_001531).
  1-(5-Phospho-D-ribosyl)-5-amino-4-imidazolecarboxylate <=> 1-(5'-Phosphoribosyl)-5-amino-4-(N-succinocarboxamide)-imidazole. ATP + 1-(5-Phospho-D-ribosyl)-5-amino-4-imidazolecarboxylate + L-Aspartate <=> ADP + Orthophosphate + 1-(5'-Phosphoribosyl)-5-amino-4-(N-succinocarboxamide)-imidazole (R04591, EC 6.3.2.6). Catalysed by phosphoribosylaminoimidazole-succinocarboxamide synthase: OTK00_001104.
  1-(5'-Phosphoribosyl)-5-amino-4-(N-succinocarboxamide)-imidazole <=> 1-(5'-Phosphoribosyl)-5-amino-4-imidazolecarboxamide. 1-(5'-Phosphoribosyl)-5-amino-4-(N-succinocarboxamide)-imidazole <=> Fumarate + 1-(5'-Phosphoribosyl)-5-amino-4-imidazolecarboxamide (R04559, EC 4.3.2.2). Catalysed by adenylosuccinate lyase: purB (OTK00_001582).
  1-(5'-Phosphoribosyl)-5-amino-4-imidazolecarboxamide <=> 1-(5'-Phosphoribosyl)-5-formamido-4-imidazolecarboxamide. 10-Formyltetrahydrofolate + 1-(5'-Phosphoribosyl)-5-amino-4-imidazolecarboxamide <=> Tetrahydrofolate + 1-(5'-Phosphoribosyl)-5-formamido-4-imidazolecarboxamide (R04560, EC 2.1.2.3). Catalysed by phosphoribosylaminoimidazolecarboxamide formyltransferase / IMP cyclohydrolase: purH.
  UDP-glucose <=> D-Glucose 1-phosphate. UTP + D-Glucose 1-phosphate <=> Diphosphate + UDP-glucose (R00289, EC 2.7.7.9). Catalysed by UTP--glucose-1-phosphate uridylyltransferase: galU (OTK00_001558).
  D-Fructose <=> D-Fructose 6-phosphate. ATP + D-Fructose <=> ADP + D-Fructose 6-phosphate (R00760, EC 2.7.1.4). Catalysed by fructokinase: OTK00_000666, OTK00_001893.

Other genes on the map
  ppdK (OTK00_001146): pyruvate, phosphate dikinase [K01006; EC 2.7.9.1]
  plsX (OTK00_001556): phosphate acyltransferase PlsX [K03621; EC 2.3.1.274]

Name of this pathway: Biosynthesis of secondary metabolites - Caldicellulosiruptor morganii
KEGG pathway cmor01110

Modules complete in this genome
  Lysine biosynthesis, DAP aminotransferase pathway, aspartate => lysine (M00527)
  Valine/isoleucine biosynthesis, pyruvate => valine / 2-oxobutanoate => isoleucine (M00019)
  Cysteine biosynthesis, serine => cysteine (M00021)
  Shikimate pathway, phosphoenolpyruvate + erythrose-4P => chorismate (M00022)
  Histidine biosynthesis, PRPP => histidine (M00026)
  Threonine biosynthesis, aspartate => homoserine => threonine (M00018)
  Leucine biosynthesis, 2-oxoisovalerate => 2-oxoisocaproate (M00432)

Related pathways
  Glycolysis / Gluconeogenesis; Citrate cycle (TCA cycle); Pentose phosphate pathway; Arginine biosynthesis; Purine metabolism; Alanine, aspartate and glutamate metabolism; Glycine, serine and threonine metabolism; Monobactam biosynthesis; Cysteine and methionine metabolism; Valine, leucine and isoleucine degradation; Valine, leucine and isoleucine biosynthesis; Lysine biosynthesis; Carbapenem biosynthesis; Histidine metabolism; Tryptophan metabolism; Phenylalanine, tyrosine and tryptophan biosynthesis; Novobiocin biosynthesis; Phosphonate and phosphinate metabolism; Cyanoamino acid metabolism; Starch and sucrose metabolism; Streptomycin biosynthesis; Glycerophospholipid metabolism; Glyoxylate and dicarboxylate metabolism; Butanoate metabolism; Riboflavin metabolism; Pantothenate and CoA biosynthesis; Terpenoid backbone biosynthesis; Biosynthesis of various plant secondary metabolites
